A KEGG organism pathway
Organism: Pseudomonas sp. ATCC 13867 (Prokaryotes > Bacteria > other Gammaproteobacteria > Pseudomonas)
The steps and any description are KEGG's general ones. This genome's genes are matched to them by orthology.

Reactions
* 3-Hydroxyanthranilate => Cinnavalininate. 2 3-Hydroxyanthranilate + 4 Oxygen <=> Cinnavalininate + 2 Superoxide + 2 Hydrogen peroxide + 2 H+ (R02670, EC 1.11.1.21, 1.11.1.6). Catalysed by catalase: H681_13195, H681_02910; catalase-peroxidase: H681_12585.
* Indole-3-acetaldehyde => Indole-3-acetate. Indole-3-acetaldehyde + NAD+ + H2O <=> Indole-3-acetate + NADH + H+ (R02678, EC 1.2.1.3). Catalysed by aldehyde dehydrogenase (NAD+): H681_21915, H681_24925.
* (Indol-3-yl)acetamide => Indole-3-acetate. (Indol-3-yl)acetamide + H2O <=> Indole-3-acetate + Ammonia (R03096, EC 3.5.1.4). Catalysed by amidase: H681_00945, H681_11550.
* 3-Hydroxykynurenamine => 4,8-Dihydroxyquinoline. 3-Hydroxykynurenamine + Oxygen <=> 4,8-Dihydroxyquinoline + Ammonia + Hydrogen peroxide (R04907, EC 1.4.3.4). Catalysed by monoamine oxidase: H681_01910, H681_19690, H681_19710, H681_20780.
* 2-Oxoadipate => Glutaryl-CoA. 2-Oxoadipate + CoA + NAD+ <=> Glutaryl-CoA + CO2 + NADH + H+ (R01933, EC 1.2.1.-). Catalysed by dihydrolipoyl dehydrogenase: H681_13955, H681_11010, H681_13020; 2-oxoglutarate dehydrogenase E2 component (dihydrolipoamide succinyltransferase): H681_13960.
* Glutaryl-CoA => Crotonoyl-CoA. Glutaryl-CoA + Electron-transferring flavoprotein <=> Crotonoyl-CoA + Reduced electron-transferring flavoprotein + CO2 (R02488, EC 1.3.8.6). Catalysed by glutaryl-CoA dehydrogenase: H681_22775.
* Crotonoyl-CoA => (S)-3-Hydroxybutanoyl-CoA. (S)-3-Hydroxybutanoyl-CoA <=> Crotonoyl-CoA + H2O (R03026, EC 4.2.1.17). Catalysed by enoyl-CoA hydratase: H681_07030; 3-hydroxyacyl-CoA dehydrogenase / enoyl-CoA hydratase / 3-hydroxybutyryl-CoA epimerase: H681_10445; 3-hydroxyacyl-CoA dehydrogenase / enoyl-CoA hydratase / 3-hydroxybutyryl-CoA epimerase / enoyl-CoA isomerase: fadB (H681_16260).
* (S)-3-Hydroxybutanoyl-CoA => Acetoacetyl-CoA. (S)-3-Hydroxybutanoyl-CoA + NAD+ <=> Acetoacetyl-CoA + NADH + H+ (R01975, EC 1.1.1.35). Catalysed by 3-hydroxyacyl-CoA dehydrogenase / enoyl-CoA hydratase / 3-hydroxybutyryl-CoA epimerase: H681_10445; 3-hydroxyacyl-CoA dehydrogenase / enoyl-CoA hydratase / 3-hydroxybutyryl-CoA epimerase / enoyl-CoA isomerase: fadB.
* Acetoacetyl-CoA => Acetyl-CoA. 2 Acetyl-CoA <=> CoA + Acetoacetyl-CoA (R00238, EC 2.3.1.9). Catalysed by acetyl-CoA C-acetyltransferase: H681_10440, H681_21410, H681_20105, H681_19750, H681_13090, H681_11650.
* 5-Hydroxykynurenamine => 4,6-Dihydroxyquinoline. 5-Hydroxykynurenamine + H2O + Oxygen <=> 4,6-Dihydroxyquinoline + Ammonia + Hydrogen peroxide + H2O (R04908, EC 1.4.3.4). Catalysed by monoamine oxidase: H681_01910, H681_19690, H681_19710, H681_20780.
* Serotonin => 5-Hydroxyindoleacetaldehyde. Serotonin + H2O + Oxygen <=> 5-Hydroxyindoleacetaldehyde + Ammonia + Hydrogen peroxide (R02908, EC 1.4.3.4). Catalysed by monoamine oxidase: H681_01910, H681_19690, H681_19710, H681_20780.
* 5-Hydroxyindoleacetaldehyde => 5-Hydroxyindoleacetate. 5-Hydroxyindoleacetaldehyde + NAD+ + H2O <=> 5-Hydroxyindoleacetate + H+ + NADH (R04903, EC 1.2.1.3). Catalysed by aldehyde dehydrogenase (NAD+): H681_21915, H681_24925.
* Tryptamine => Indole-3-acetaldehyde. Tryptamine + H2O + Oxygen <=> Indole-3-acetaldehyde + Ammonia + Hydrogen peroxide (R02173, EC 1.4.3.4). Catalysed by monoamine oxidase: H681_01910, H681_19690, H681_19710, H681_20780.

Name of this pathway: Tryptophan metabolism - Pseudomonas sp. ATCC 13867
KEGG pathway pdr00380
Class: Metabolism > Amino acid metabolism
